Nucleotide excision repair - Prochlorococcus marinus NATL1A
KEGG pathway pme03420
Organism: Prochlorococcus marinus NATL1A (Prokaryotes > Bacteria > Cyanobacteriota > Prochlorococcus)
Derived from the reference map by orthology, which does not show that the pathway is active here.
Class: Genetic Information Processing > Replication and repair

## Genes
mfd (NATL1_10511): Transcriptional-repair coupling factor [K03723; EC 5.6.2.4]
uvrA (NATL1_21961): Excinuclease ABC, A subunit, ATP/GTP-binding site motif A (P-loop):ABC transporter [K03701]
uvrB (NATL1_21171): Excinuclease ABC subunit B (UvrB) [K03702]
uvrC (NATL1_10011): Excinuclease ABC subunit C (UvrC) [K03703]
uvrD (NATL1_03831): UvrD/REP helicase [K03657; EC 5.6.2.4]
lig (NATL1_21501): NAD-dependent DNA ligase [K01972; EC 6.5.1.2]
